Cardiolipin Biosynthesis CL(18:2(9Z,12Z)/20:5(5Z,8Z,11Z,14Z,17Z)/20:5(5Z,8Z,11Z,14Z,17Z)/16:0) (SMP0218440)

Organism: Homo sapiens
Category: Metabolite Pathway / Metabolic

Description:
Cardiolipin (CL) is an important component of the inner mitochondrial membrane where it constitutes about 20% of the total lipid composition. It is essential for the optimal function of numerous enzymes that are involved in mitochondrial energy metabolism (Wikipedia). Cardiolipin biosynthesis occurs mainly in the mitochondria, but there also exists an alternative synthesis route for CDP-diacylglycerol that takes place in the endoplasmic reticulum. This second route may supplement this pathway. All membrane-localized enzymes are coloured dark green in the image. First, dihydroxyacetone phosphate (or glycerone phosphate) from glycolysis is used by the cytosolic enzyme glycerol-3-phosphate dehydrogenase [NAD(+)] to synthesize sn-glycerol 3-phosphate. Second, the mitochondrial outer membrane enzyme glycerol-3-phosphate acyltransferase esterifies an acyl-group to the sn-1 position of sn-glycerol 3-phosphate to form 1-acyl-sn-glycerol 3-phosphate (lysophosphatidic acid or LPA). Third, the enzyme 1-acyl-sn-glycerol-3-phosphate acyltransferase converts LPA into phosphatidic acid (PA or 1,2-diacyl-sn-glycerol 3-phosphate) by esterifying an acyl-group to the sn-2 position of the glycerol backbone. PA is then transferred to the inner mitochondrial membrane to continue cardiolipin synthesis. Fourth, magnesium-dependent phosphatidate cytidylyltransferase catalyzes the conversion of PA into CDP-diacylglycerol. Fifth, CDP-diacylglycerol--glycerol-3-phosphate 3-phosphatidyltransferase synthesizes phosphatidylglycerophosphate (PGP). Sixth, phosphatidylglycerophosphatase and protein-tyrosine phosphatase dephosphorylates PGP to form phosphatidylglycerol (PG). Last, cardiolipin synthase catalyzes the synthesis of cardiolipin by transferring a phosphatidyl group from a second CDP-diacylglycerol to PG. It requires a divalent metal cation cofactor.

References:
PMID 16678169, PMID 21173190, PMID 22409430, PMID 18238778, PMID 24549054, PMID 7772607, PMID 14702039, PMID 17974005